blankName (saracardoso/Metabolic_Models): Beta-alanine metabolism
Organism: Homo sapiens
13 reactions and 19 genes.

reaction | equation | compartment | EC | gene rule | PMID
MAR04078 | H2O + O2 + spermine => 3-amino-propanal + H2O2 + spermidine | cytosol | 1.5.3.17 | SMOX | -
MAR04079 | 3-amino-propanal + H2O + NADP+ => beta-alanine + 2 H+ + NADPH | cytosol | 1.2.1.3 | ALDH3A2 or ALDH2 or ALDH1B1 or ALDH9A1 or ALDH7A1 | - Closed in the default model.
MAR04425 | ATP + beta-alanine + histidine => AMP + carnosine + H+ + PPi | cytosol | 6.3.2.11 | CARNS1 | 448355, 487087 Closed in the default model.
MAR04427 | carnosine + H2O => beta-alanine + histidine | cytosol | 3.4.13.3, 3.4.13.20 | CNDP2 or CNDP1 | 2334521, 4026801
MAR07993 | 3-amino-propanal + H2O + NAD+ => beta-alanine + 2 H+ + NADH | cytosol | 1.2.1.3 | ALDH3A2 or ALDH2 or ALDH1B1 or ALDH9A1 or ALDH7A1 | -
MAR07991 | H2O + O2 + spermidine => 1,3-diaminopropane + 4-aminobutanal + H2O2 | cytosol | - | - | -
MAR07992 | 1,3-diaminopropane + H2O + O2 => 3-amino-propanal + H+ + H2O2 + NH3 | cytosol | 1.4.3.6, 1.4.3.21, 1.4.3.22 | AOC1 or AOC3 or AOC2 | - Closed in the default model.
MAR00039: 1, 3-Diaminopropane:Oxygen Oxidoreductase (Deaminating) | 1,3-diaminopropane + H2O + O2 => 3-amino-propanal + H2O2 + NH4+ | cytosol | 1.4.3.6 | AOC1 or AOC3 or AOC2 | 15035803, 8920635, 9653080 Closed in the default model.
MAR04689 | 4-aminobutanal + H2O + NAD+ => 4-aminobutyrate + 2 H+ + NADH | cytosol | - | ALDH9A1 | -
MAR04174 | aspartate + H+ => beta-alanine + CO2 | cytosol | 4.1.1.11, 4.1.1.15 | GAD1 or GAD2 | 10411630, 12887686, 1516767, 2878977, 6387051, 6707648 Closed in the default model.
MAR04330 | 3-oxopropanoate + glutamate => AKG + beta-alanine | mitochondria | 2.6.1.55, 2.6.1.19 | ABAT | 10447691, 23842, 3113494, 3132542, 4154214, 4719123, 7851425 Closed in the default model.
MAR04347 | 3-ureidopropionate + H+ + H2O => beta-alanine + CO2 + NH3 | cytosol | 3.5.1.6 | UPB1 | 10542323, 15638804, 3678231 Closed in the default model.
MAR04735 | acrylyl-CoA + H2O <=> 3-hydroxypropionyl-CoA | mitochondria | 4.2.1.17 | HADHA and EHHADH and ECHS1 | 10671535